One subsystem of Path2Models BMID000000140970, a genome-scale metabolic model of Methanosaeta concilii (strain ATCC 5969 / DSM 3671 / JCM 10134 / NBRC 103675 / OCM 69 / GP-6): 17 reactions and 20 genes.
The model assigns no subsystems; reactions are grouped by the KEGG pathway of their KEGG reaction, so a group may be only a fragment of its pathway. Arrows are two-way because the pipeline did not curate directions.

1. isocitrate hydro-lyase (cis-aconitate-forming), EC 4.2.1.3
   H2O + cis-aconitate(3-) <-> isocitrate(3-)  (intracellular)
   Genes: MCON_RS01420

2. citrate hydro-lyase (cis-aconitate-forming), EC 4.2.1.3, 4.2.1.4
   H2O + cis-aconitate(3-) <-> citrate  (intracellular)
   Genes: MCON_RS01420 or MetaCyc_GHHN_287_MONOMER

3. acetyl-CoA:oxaloacetate C-acetyltransferase (thioester-hydrolysing), EC 2.3.3.1, 2.3.3.3, 4.1.3.7
   H2O + acetyl-CoA(4-) + oxaloacetate <-> H(+) + CoA + citrate  (intracellular)

4. Acetyl-CoA:acetyl-CoA C-acetyltransferase, EC 2.3.1.16, 2.3.1.9
   CoA + acetoacetyl-CoA(4-) <-> 2 acetyl-CoA(4-)  (intracellular)
   Genes: MCON_RS04685

5. L-Glutamate:ammonia ligase (ADP-forming), EC 6.3.1.2
   H(+) + L-glutamine zwitterion + ADP + phosphate <-> NH4(+) + ATP + L-glutamate  (intracellular)
   Genes: MCON_RS00530 or glnA or MetaCyc_GHHN_1579_MONOMER or MetaCyc_GHHN_110_MONOMER

6. L-glutamate:ferredoxin oxidoreductase (transaminating), EC 1.4.7.1
   2 H(+) + 2 reduced ferredoxin + 2-oxoglutarate + L-glutamine zwitterion <-> 2 oxidized ferredoxin + 2 L-glutamate  (intracellular)
   Genes: MetaCyc_GHHN_2269_MONOMER

7. glycine synthase, EC 1.4.4.2, 1.8.1.4, 2.1.2.10
   glycine + (6S)-5,6,7,8-tetrahydrofolate + NAD(+) <-> NADH(2-) + CO(2) + NH4(+) + (6R)-5,10-methylenetetrahydrofolate  (intracellular)
   Genes: MetaCyc_GHHN_460_MONOMER

8. Formate:NAD+ oxidoreductase, EC 1.2.1.2
   formate + NAD(+) <-> NADH(2-) + CO(2)  (intracellular)
   Genes: fdhF or MetaCyc_GHHN_2690_MONOMER or MetaCyc_GHHN_1869_MONOMER

9. Formate:ferricytochrome-b1 oxidoreductase, EC 1.2.2.1
   H(+) + CO(2) + ferrocytochrome b1 <-> formate + ferricytochrome b1  (intracellular)
   Genes: MetaCyc_GHHN_2690_MONOMER

10. N-Formyl-L-kynurenine amidohydrolase, EC 3.5.1.9
   H(+) + L-kynurenine zwitterion + formate <-> N-formyl-L-kynurenine zwitterion + H2O  (intracellular)
   Genes: MCON_RS06015

11. 10-Formyltetrahydrofolate amidohydrolase, EC 3.5.1.10
   H2O + 10-formyltetrahydrofolate(2-) <-> H(+) + formate + (6S)-5,6,7,8-tetrahydrofolate  (intracellular)
   Genes: MetaCyc_GHHN_1705_MONOMER

12. 5,10-Methylenetetrahydrofolate:glycine hydroxymethyltransferase, EC 2.1.2.1
   (6R)-5,10-methylenetetrahydrofolate + H2O + glycine <-> L-serine + (6S)-5,6,7,8-tetrahydrofolate  (intracellular)
   Genes: MCON_RS00940 or MetaCyc_GHHN_194_MONOMER

13. L-Serine:glyoxylate aminotransferase, EC 2.6.1.45
   L-serine + glyoxylate <-> glycine + 3-hydroxypyruvate  (intracellular)
   Genes: MCON_RS00940

14. (S)-malate:NAD+ oxidoreductase, EC 1.1.1.299, 1.1.1.37, 1.1.1.38
   H(+) + NADH(2-) + oxaloacetate <-> NAD(+) + (S)-malate  (intracellular)

15. D-Ribulose 1,5-bisphosphate oxygenase, EC 4.1.1.-, 4.1.1.39
   2 H(+) + 3-phospho-D-glycerate + 2-phosphonatoglycolate(3-) <-> D-ribulose 1,5-bisphosphate(4-) + dioxygen  (intracellular)
   Genes: MCON_RS13090 or MetaCyc_GHHN_2540_MONOMER

16. hydrogen-peroxide:hydrogen-peroxide oxidoreductase, EC 1.11.1.21, 1.11.1.6
   2 H2O + dioxygen <-> 2 hydrogen peroxide  (intracellular)
   Genes: MCON_RS00675 or MetaCyc_GHHN_139_MONOMER

17. (3R)-3-Hydroxybutanoyl-CoA hydro-lyase, EC 1.1.1.36, 4.2.1.55
   H2O + crotonoyl-CoA(4-) <-> (R)-3-hydroxybutanoyl-CoA(4-)  (intracellular)

Genes: MCON_RS01420, MetaCyc_GHHN_287_MONOMER, MCON_RS04685, MCON_RS00530, glnA, MetaCyc_GHHN_1579_MONOMER, MetaCyc_GHHN_110_MONOMER, MCON_RS00940, MetaCyc_GHHN_194_MONOMER, MCON_RS06015, fdhF, MetaCyc_GHHN_2690_MONOMER, MetaCyc_GHHN_1869_MONOMER, MCON_RS13090, MetaCyc_GHHN_2540_MONOMER, MCON_RS00675, MetaCyc_GHHN_139_MONOMER, MetaCyc_GHHN_460_MONOMER, MetaCyc_GHHN_1705_MONOMER, MetaCyc_GHHN_2269_MONOMER

Subsystem: Glyoxylate and dicarboxylate metabolism